GCF_964251365.1 (pascalaldo/bigg_models_data): Alternate Carbon and Nitrogen source, Dipeptide Metabolism
Organism: an organism or community that the file does not name
5 reactions and 1 gene.
The model file names no subsystems; reactions are grouped by the subsystem or pathway that their identifiers have in BiGG, VMH, KEGG or MetaCyc, so a group may be only a fragment of its pathway.

1. Beta Alaninamide amidohydrolase
   Beta Alaninamide + H2O => Beta-Alanine + Ammonium  (cytosol)
   Genes: CLOINNGCF_964251365_09600

2. Beta alanine L alanine dipeptidase
   Beta alanylL alanine + H2O => D-Alanine + L-Alanine  (cytosol)
   Genes: CLOINNGCF_964251365_09600

3. Beta alanine beta alanine dipeptidase
   Beta alanyl beta alanine + H2O => 2 D-Alanine  (cytosol)
   Genes: CLOINNGCF_964251365_09600

4. Beta alanine L glycine dipeptidase
   Beta alanylL glycine + H2O => D-Alanine + Glycine  (cytosol)
   Genes: CLOINNGCF_964251365_09600

5. Beta alanine L leucine dipeptidase
   Beta alanylL leucine + H2O => D-Alanine + L-Leucine  (cytosol)
   Genes: CLOINNGCF_964251365_09600